633701.0 (lanl/friendlyNets): Exchange and demand reactions
Organism: Hoylesella saccharolytica
71 reactions.

Boundary reactions, extracellular space, both ways: H+; Adenosine; Fumarate; Succinate; Pb; Deoxyuridine; Cd2+; Cbl; Inosine; Cytidine; Ca2+; Cu2+; Thymidine; chromate; L-Arginine; Ornithine; K+; Phosphate; Deoxyadenosine; Zn2+; Uridine; Deoxycytidine; Dulcose; Xylose; Deoxyguanosine; XAN; Deoxyinosine; Fe2+; Na+; Guanosine; Cl-; Hg2+; D-Malate; L-Fucose; Vitamin B12; Uracil; L-Rhamnose; L-Lysine; Adenine; Calomide; Oxalate; Formate; H2O; Mg; fe3; O2; CO2.

Boundary reactions, cytosol, leaves the system: Biomass; glycogen(n-1); S-Adenosyl-4-methylthio-2-oxobutanoate.

Boundary reactions, extracellular space, enters the system: Mn2+; Ciliatine; Spermidine; Folate; Myristic acid; Nicotinamide ribonucleotide; L-Tryptophan; Thiamine phosphate; GSH; meso-2,6-Diaminopimelate; H2S2O3; Co2+; Sucrose; 8-Amino-7-oxononanoate; Heme; Dephospho-CoA; S-Adenosyl-L-methionine; 1,2-Diacyl-sn-glycerol dioctadecanoyl; L-Cystine; N-Acetylmuramate.

Boundary reactions, extracellular space, leaves the system: 7-8-Diaminononanoate.